A KEGG organism pathway
Organism: Halomicrobium sp. LC1Hm (Prokaryotes > Archaea > Methanobacteriota > Halomicrobium) (part 1 of 5)
Projected from a reference pathway through KEGG orthologs, so not all of it need apply to this organism.

Reaction sequence 1 (genes listed for only part of it):
1. Acetyl-CoA + Oxaloacetate <=> Citrate. Citrate + CoA <=> Acetyl-CoA + H2O + Oxaloacetate (R00351, EC 2.3.3.1, 2.3.3.5). Catalysed by citrate synthase: gltA (LC1Hm_0264).
2. Citrate <=> Isocitrate. Citrate <=> cis-Aconitate + H2O (R01325, EC 4.2.1.3). Catalysed by aconitate hydratase: acnA (LC1Hm_3126). Then: Isocitrate <=> cis-Aconitate + H2O (R01900, EC 4.2.1.3). Catalysed by aconitate hydratase: acnA. Alternatively: Citrate <=> Isocitrate (R01324, EC 4.2.1.3). Catalysed by aconitate hydratase: acnA.
3. Isocitrate <=> 2-Oxoglutarate. Isocitrate + NADP+ <=> Oxalosuccinate + NADPH + H+ (R01899, EC 1.1.1.42). Catalysed by isocitrate dehydrogenase: icd (LC1Hm_0808). Then: Oxalosuccinate <=> 2-Oxoglutarate + CO2 (R00268, EC 1.1.1.42). Catalysed by isocitrate dehydrogenase: icd. Alternatively: Isocitrate + NADP+ <=> 2-Oxoglutarate + CO2 + NADPH + H+ (R00267, EC 1.1.1.42). Catalysed by isocitrate dehydrogenase: icd.
4. 2-Oxoglutarate + Enzyme N6-(lipoyl)lysine => [Dihydrolipoyllysine-residue succinyltransferase] S-succinyldihydrolipoyllysine. Reaction R00621 then R03316 or R01700. No gene is listed for this step.
5. [Dihydrolipoyllysine-residue succinyltransferase] S-succinyldihydrolipoyllysine => Succinyl-CoA + Enzyme N6-(dihydrolipoyl)lysine. Reaction R02570. No gene is listed for this step.
6. Enzyme N6-(dihydrolipoyl)lysine <=> Enzyme N6-(lipoyl)lysine. Enzyme N6-(dihydrolipoyl)lysine + NAD+ <=> Enzyme N6-(lipoyl)lysine + NADH + H+ (R07618, EC 1.8.1.4). Catalysed by dihydrolipoyl dehydrogenase: lpd (LC1Hm_0245).
Alternative to steps 4-5: 2-Oxoglutarate <=> Succinyl-CoA. 2 Reduced ferredoxin + Succinyl-CoA + CO2 + 2 H+ <=> 2 Oxidized ferredoxin + 2-Oxoglutarate + CoA (R01197, EC 1.2.7.11, 1.2.7.3). Catalysed by 2-oxoglutarate/2-oxoacid ferredoxin oxidoreductase subunit alpha: porA2 (LC1Hm_2326); 2-oxoglutarate/2-oxoacid ferredoxin oxidoreductase subunit beta: porB2 (LC1Hm_2325).
7. Succinyl-CoA <=> Succinate. ATP + Succinate + CoA <=> ADP + Orthophosphate + Succinyl-CoA (R00405, EC 6.2.1.5). Catalysed by succinyl-CoA synthetase alpha subunit: sucD (LC1Hm_2060); succinyl-CoA synthetase beta subunit: sucC (LC1Hm_2061).
8. Succinate <=> Fumarate. Quinone + Succinate <=> Hydroquinone + Fumarate (R02164, EC 1.3.5.1). Catalysed by succinate dehydrogenase flavoprotein subunit: sdhA (LC1Hm_0968), sdhA2 (LC1Hm_1409); succinate dehydrogenase iron-sulfur subunit: sdhB (LC1Hm_1408); succinate dehydrogenase cytochrome b subunit: sdhC (LC1Hm_1406); succinate dehydrogenase membrane anchor subunit: sdhD (LC1Hm_1407).
9. Fumarate <=> (S)-Malate. (S)-Malate <=> Fumarate + H2O (R01082, EC 4.2.1.2). Catalysed by fumarate hydratase, class II: fumC (LC1Hm_2124).
10. (S)-Malate <=> Oxaloacetate. (S)-Malate + NAD+ <=> Oxaloacetate + NADH + H+ (R00342, EC 1.1.1.37). Catalysed by malate dehydrogenase: mdh (LC1Hm_3311).

Reaction sequence 2:
1. Pyruvate <=> (S)-2-Acetolactate. (S)-2-Acetolactate + CO2 <=> 2 Pyruvate (R00226, EC 2.2.1.6). Catalysed by acetolactate synthase I/II/III large subunit: ilvB (LC1Hm_2000), ilvB2 (LC1Hm_2855); acetolactate synthase I/III small subunit: ilvH (LC1Hm_2001).
2. (S)-2-Acetolactate <=> 3-Hydroxy-3-methyl-2-oxobutanoic acid (R05071, EC 1.1.1.86). Catalysed by ketol-acid reductoisomerase: ilvC (LC1Hm_2002).
3. 3-Hydroxy-3-methyl-2-oxobutanoic acid => (R)-2,3-Dihydroxy-3-methylbutanoate. (R)-2,3-Dihydroxy-3-methylbutanoate + NADP+ <=> 3-Hydroxy-3-methyl-2-oxobutanoic acid + NADPH + H+ (R04440, EC 1.1.1.86). Catalysed by ketol-acid reductoisomerase: ilvC.
Alternative to steps 2-3: (S)-2-Acetolactate => (R)-2,3-Dihydroxy-3-methylbutanoate. (R)-2,3-Dihydroxy-3-methylbutanoate + NADP+ <=> (S)-2-Acetolactate + NADPH + H+ (R04439, EC 1.1.1.86). Catalysed by ketol-acid reductoisomerase: ilvC.
4. (R)-2,3-Dihydroxy-3-methylbutanoate <=> 3-Methyl-2-oxobutanoic acid. (R)-2,3-Dihydroxy-3-methylbutanoate <=> 3-Methyl-2-oxobutanoic acid + H2O (R04441, EC 4.2.1.9). Catalysed by dihydroxy-acid dehydratase: ilvD (LC1Hm_0568).
5. 3-Methyl-2-oxobutanoic acid <=> L-Valine. L-Valine + 2-Oxoglutarate <=> 3-Methyl-2-oxobutanoic acid + L-Glutamate (R01214, EC 2.6.1.42). Catalysed by branched-chain amino acid aminotransferase: ilvE (LC1Hm_0130), ilvE2 (LC1Hm_2279).
6. New starting compound: 2-Oxobutanoate <=> (S)-2-Aceto-2-hydroxybutanoate. Pyruvate + 2-Oxobutanoate <=> (S)-2-Aceto-2-hydroxybutanoate + CO2 (R08648, EC 2.2.1.6). Catalysed by acetolactate synthase I/II/III large subunit: ilvB, ilvB2; acetolactate synthase I/III small subunit: ilvH.
7. (S)-2-Aceto-2-hydroxybutanoate <=> (R)-3-Hydroxy-3-methyl-2-oxopentanoate (R05069, EC 1.1.1.86). Catalysed by ketol-acid reductoisomerase: ilvC.
8. (R)-3-Hydroxy-3-methyl-2-oxopentanoate => (R)-2,3-Dihydroxy-3-methylpentanoate. (R)-2,3-Dihydroxy-3-methylpentanoate + NADP+ <=> (R)-3-Hydroxy-3-methyl-2-oxopentanoate + NADPH + H+ (R05068, EC 1.1.1.86). Catalysed by ketol-acid reductoisomerase: ilvC.
9. (R)-2,3-Dihydroxy-3-methylpentanoate <=> (S)-3-Methyl-2-oxopentanoic acid. (R)-2,3-Dihydroxy-3-methylpentanoate <=> (S)-3-Methyl-2-oxopentanoic acid + H2O (R05070, EC 4.2.1.9). Catalysed by dihydroxy-acid dehydratase: ilvD.
10. (S)-3-Methyl-2-oxopentanoic acid <=> L-Isoleucine. L-Isoleucine + 2-Oxoglutarate <=> (S)-3-Methyl-2-oxopentanoic acid + L-Glutamate (R02199, EC 2.6.1.42). Catalysed by branched-chain amino acid aminotransferase: ilvE, ilvE2.

Reaction sequence 3:
1. 5-Phospho-alpha-D-ribose 1-diphosphate + L-Glutamine <=> 5-Phosphoribosylamine. 5-Phosphoribosylamine + Diphosphate + L-Glutamate <=> L-Glutamine + 5-Phospho-alpha-D-ribose 1-diphosphate + H2O (R01072, EC 2.4.2.14). Catalysed by amidophosphoribosyltransferase: purF (LC1Hm_1430).
2. 5-Phosphoribosylamine <=> 5'-Phosphoribosylglycinamide. ATP + 5-Phosphoribosylamine + Glycine <=> ADP + Orthophosphate + 5'-Phosphoribosylglycinamide (R04144, EC 6.3.4.13). Catalysed by phosphoribosylamine---glycine ligase: purD (LC1Hm_1503).
3. 5'-Phosphoribosylglycinamide <=> 5'-Phosphoribosyl-N-formylglycinamide. 10-Formyltetrahydrofolate + 5'-Phosphoribosylglycinamide <=> Tetrahydrofolate + 5'-Phosphoribosyl-N-formylglycinamide (R04325, EC 2.1.2.2). Catalysed by phosphoribosylglycinamide/phosphoribosylaminoimidazolecarboxamide formyltransferase: purNH (LC1Hm_2500).
4. 5'-Phosphoribosyl-N-formylglycinamide <=> 2-(Formamido)-N1-(5'-phosphoribosyl)acetamidine. ATP + 5'-Phosphoribosyl-N-formylglycinamide + L-Glutamine + H2O <=> ADP + Orthophosphate + 2-(Formamido)-N1-(5'-phosphoribosyl)acetamidine + L-Glutamate (R04463, EC 6.3.5.3). Catalysed by phosphoribosylformylglycinamidine synthase subunit PurS: purS (LC1Hm_0641); phosphoribosylformylglycinamidine synthase subunit PurQ / glutaminase: purQ (LC1Hm_0642); phosphoribosylformylglycinamidine synthase subunit PurL: purL (LC1Hm_1290).
5. 2-(Formamido)-N1-(5'-phosphoribosyl)acetamidine <=> Aminoimidazole ribotide. ATP + 2-(Formamido)-N1-(5'-phosphoribosyl)acetamidine <=> ADP + Orthophosphate + Aminoimidazole ribotide (R04208, EC 6.3.3.1). Catalysed by phosphoribosylformylglycinamidine cyclo-ligase: purM (LC1Hm_2090).
6. Aminoimidazole ribotide <=> 5-Carboxyamino-1-(5-phospho-D-ribosyl)imidazole. ATP + Aminoimidazole ribotide + HCO3- <=> ADP + Orthophosphate + 5-Carboxyamino-1-(5-phospho-D-ribosyl)imidazole (R07404, EC 6.3.4.18). Catalysed by 5-(carboxyamino)imidazole ribonucleotide synthase: purK (LC1Hm_1235).
7. 5-Carboxyamino-1-(5-phospho-D-ribosyl)imidazole <=> 1-(5-Phospho-D-ribosyl)-5-amino-4-imidazolecarboxylate (R07405, EC 5.4.99.18). Catalysed by 5-(carboxyamino)imidazole ribonucleotide mutase: purE (LC1Hm_1237).
8. 1-(5-Phospho-D-ribosyl)-5-amino-4-imidazolecarboxylate <=> 1-(5'-Phosphoribosyl)-5-amino-4-(N-succinocarboxamide)-imidazole. ATP + 1-(5-Phospho-D-ribosyl)-5-amino-4-imidazolecarboxylate + L-Aspartate <=> ADP + Orthophosphate + 1-(5'-Phosphoribosyl)-5-amino-4-(N-succinocarboxamide)-imidazole (R04591, EC 6.3.2.6). Catalysed by phosphoribosylaminoimidazole-succinocarboxamide synthase: purC (LC1Hm_0636).
9. 1-(5'-Phosphoribosyl)-5-amino-4-(N-succinocarboxamide)-imidazole <=> 1-(5'-Phosphoribosyl)-5-amino-4-imidazolecarboxamide. 1-(5'-Phosphoribosyl)-5-amino-4-(N-succinocarboxamide)-imidazole <=> Fumarate + 1-(5'-Phosphoribosyl)-5-amino-4-imidazolecarboxamide (R04559, EC 4.3.2.2). Catalysed by adenylosuccinate lyase: purB (LC1Hm_2503).
10. 1-(5'-Phosphoribosyl)-5-amino-4-imidazolecarboxamide <=> 1-(5'-Phosphoribosyl)-5-formamido-4-imidazolecarboxamide. 10-Formyltetrahydrofolate + 1-(5'-Phosphoribosyl)-5-amino-4-imidazolecarboxamide <=> Tetrahydrofolate + 1-(5'-Phosphoribosyl)-5-formamido-4-imidazolecarboxamide (R04560, EC 2.1.2.3). Catalysed by phosphoribosylglycinamide/phosphoribosylaminoimidazolecarboxamide formyltransferase: purNH.
11. 1-(5'-Phosphoribosyl)-5-formamido-4-imidazolecarboxamide <=> IMP. IMP + H2O <=> 1-(5'-Phosphoribosyl)-5-formamido-4-imidazolecarboxamide (R01127, EC 3.5.4.10). Catalysed by IMP cyclohydrolase: purO (LC1Hm_0096).

Reaction sequence 4:
1. 5-Phospho-alpha-D-ribose 1-diphosphate <=> 1-(5-Phospho-D-ribosyl)-ATP. 1-(5-Phospho-D-ribosyl)-ATP + Diphosphate <=> ATP + 5-Phospho-alpha-D-ribose 1-diphosphate (R01071, EC 2.4.2.17). Catalysed by ATP phosphoribosyltransferase: hisG (LC1Hm_3265).
2. 1-(5-Phospho-D-ribosyl)-ATP <=> Phosphoribosyl-AMP. 1-(5-Phospho-D-ribosyl)-ATP + H2O <=> Phosphoribosyl-AMP + Diphosphate (R04035, EC 3.6.1.31). Catalysed by phosphoribosyl-ATP pyrophosphohydrolase: hisI2 (LC1Hm_3030).
3. Phosphoribosyl-AMP <=> 5-(5-Phospho-D-ribosylaminoformimino)-1-(5-phosphoribosyl)-imidazole-4-carboxamide. Phosphoribosyl-AMP + H2O <=> 5-(5-Phospho-D-ribosylaminoformimino)-1-(5-phosphoribosyl)-imidazole-4-carboxamide (R04037, EC 3.5.4.19). Catalysed by phosphoribosyl-AMP cyclohydrolase: hisI (LC1Hm_0290).
4. 5-(5-Phospho-D-ribosylaminoformimino)-1-(5-phosphoribosyl)-imidazole-4-carboxamide <=> N-(5'-Phospho-D-1'-ribulosylformimino)-5-amino-1-(5''-phospho-D-ribosyl)-4-imidazolecarboxamide (R04640, EC 5.3.1.16). Catalysed by phosphoribosylformimino-5-aminoimidazole carboxamide ribotide isomerase: hisA (LC1Hm_0295).
5. N-(5'-Phospho-D-1'-ribulosylformimino)-5-amino-1-(5''-phospho-D-ribosyl)-4-imidazolecarboxamide <=> D-erythro-1-(Imidazol-4-yl)glycerol 3-phosphate. N-(5'-Phospho-D-1'-ribulosylformimino)-5-amino-1-(5''-phospho-D-ribosyl)-4-imidazolecarboxamide + L-Glutamine <=> D-erythro-1-(Imidazol-4-yl)glycerol 3-phosphate + 1-(5'-Phosphoribosyl)-5-amino-4-imidazolecarboxamide + L-Glutamate (R04558, EC 4.3.2.10). Catalysed by imidazole glycerol-phosphate synthase subunit HisF: hisF (LC1Hm_1288); imidazole glycerol-phosphate synthase subunit HisH: hisH (LC1Hm_3230).
6. D-erythro-1-(Imidazol-4-yl)glycerol 3-phosphate <=> 3-(Imidazol-4-yl)-2-oxopropyl phosphate. D-erythro-1-(Imidazol-4-yl)glycerol 3-phosphate <=> 3-(Imidazol-4-yl)-2-oxopropyl phosphate + H2O (R03457, EC 4.2.1.19). Catalysed by imidazoleglycerol-phosphate dehydratase: hisB (LC1Hm_0058).
7. 3-(Imidazol-4-yl)-2-oxopropyl phosphate <=> L-Histidinol phosphate. L-Histidinol phosphate + 2-Oxoglutarate <=> 3-(Imidazol-4-yl)-2-oxopropyl phosphate + L-Glutamate (R03243, EC 2.6.1.9). Catalysed by histidinol-phosphate aminotransferase: hisC (LC1Hm_1735).
8. L-Histidinol phosphate <=> L-Histidinol. L-Histidinol phosphate + H2O <=> L-Histidinol + Orthophosphate (R03013, EC 3.1.3.15). Catalysed by histidinol-phosphatase (PHP family): LC1Hm_0999.
9. L-Histidinol <=> L-Histidinal. L-Histidinol + NAD+ <=> L-Histidinal + NADH + H+ (R03012, EC 1.1.1.23). Catalysed by histidinol dehydrogenase: hisD (LC1Hm_1895).
10. L-Histidinal <=> L-Histidine. L-Histidinal + H2O + NAD+ <=> L-Histidine + NADH + H+ (R01163, EC 1.1.1.23). Catalysed by histidinol dehydrogenase: hisD.

Reaction sequence 5:
1. ADP <=> dADP. dADP + Thioredoxin disulfide + H2O <=> Thioredoxin + ADP (R02017, EC 1.17.4.1). Catalysed by ribonucleoside-diphosphate reductase alpha chain: nrdA (LC1Hm_1064); ribonucleoside-diphosphate reductase beta chain: nrdF (LC1Hm_1807).
2. dADP <=> dATP. ATP + dADP <=> ADP + dATP (R01137, EC 2.7.4.6). Catalysed by nucleoside-diphosphate kinase: ndk (LC1Hm_1968).
3. New starting compound: GDP <=> dGDP. dGDP + Thioredoxin disulfide + H2O <=> GDP + Thioredoxin (R02019, EC 1.17.4.1). Catalysed by ribonucleoside-diphosphate reductase alpha chain: nrdA; ribonucleoside-diphosphate reductase beta chain: nrdF.
4. dGDP <=> dGTP. ATP + dGDP <=> ADP + dGTP (R01857, EC 2.7.4.6). Catalysed by nucleoside-diphosphate kinase: ndk.
5. New starting compound: CDP <=> dCDP. dCDP + Thioredoxin disulfide + H2O <=> Thioredoxin + CDP (R02024, EC 1.17.4.1). Catalysed by ribonucleoside-diphosphate reductase alpha chain: nrdA; ribonucleoside-diphosphate reductase beta chain: nrdF.
6. dCDP <=> dCTP. ATP + dCDP <=> ADP + dCTP (R02326, EC 2.7.4.6). Catalysed by nucleoside-diphosphate kinase: ndk.
7. New starting compound: UDP <=> dUDP. dUDP + Thioredoxin disulfide + H2O <=> Thioredoxin + UDP (R02018, EC 1.17.4.1). Catalysed by ribonucleoside-diphosphate reductase alpha chain: nrdA; ribonucleoside-diphosphate reductase beta chain: nrdF.
8. dUDP <=> dUTP. ATP + dUDP <=> ADP + dUTP (R02331, EC 2.7.4.6). Catalysed by nucleoside-diphosphate kinase: ndk.

Reaction sequence 6:
1. 3-Methyl-2-oxobutanoic acid <=> 2-Dehydropantoate. 5,10-Methylenetetrahydrofolate + 3-Methyl-2-oxobutanoic acid + H2O <=> Tetrahydrofolate + 2-Dehydropantoate (R01226, EC 2.1.2.11). Catalysed by 3-methyl-2-oxobutanoate hydroxymethyltransferase: panB (LC1Hm_1418).
2. 2-Dehydropantoate <=> (R)-Pantoate. (R)-Pantoate + NADP+ <=> 2-Dehydropantoate + NADPH + H+ (R02472, EC 1.1.1.169). Catalysed by 2-dehydropantoate 2-reductase: apbA (LC1Hm_0139).
3. (R)-Pantoate <=> (R)-4-Phosphopantoate. ATP + (R)-Pantoate <=> ADP + (R)-4-Phosphopantoate (R09378, EC 2.7.1.169). Catalysed by pantoate kinase: pok (LC1Hm_2559).
4. (R)-4-Phosphopantoate <=> D-4'-Phosphopantothenate. ATP + (R)-4-Phosphopantoate + beta-Alanine <=> AMP + Diphosphate + D-4'-Phosphopantothenate (R09379, EC 6.3.2.36). Catalysed by 4-phosphopantoate---beta-alanine ligase: pps (LC1Hm_2561).
5. D-4'-Phosphopantothenate <=> (R)-4'-Phosphopantothenoyl-L-cysteine. CTP + D-4'-Phosphopantothenate + L-Cysteine <=> CMP + Diphosphate + (R)-4'-Phosphopantothenoyl-L-cysteine (R04231, EC 6.3.2.5). Catalysed by phosphopantothenoylcysteine decarboxylase / phosphopantothenate---cysteine ligase: dfp (LC1Hm_2203).
6. (R)-4'-Phosphopantothenoyl-L-cysteine <=> Pantetheine 4'-phosphate. (R)-4'-Phosphopantothenoyl-L-cysteine <=> Pantetheine 4'-phosphate + CO2 (R03269, EC 4.1.1.36). Catalysed by phosphopantothenoylcysteine decarboxylase / phosphopantothenate---cysteine ligase: dfp.
7. Pantetheine 4'-phosphate <=> Dephospho-CoA. ATP + Pantetheine 4'-phosphate <=> Diphosphate + Dephospho-CoA (R03035, EC 2.7.7.3). Catalysed by pantetheine-phosphate adenylyltransferase: cab4 (LC1Hm_1580).
8. Dephospho-CoA <=> CoA. GTP + Dephospho-CoA <=> GDP + CoA (R12608, EC 2.7.1.237). Catalysed by GTP-dependent dephospho-CoA kinase: LC1Hm_3238.

Reaction sequence 7:
1. Glycerone phosphate <=> D-Glyceraldehyde 3-phosphate. D-Glyceraldehyde 3-phosphate <=> Glycerone phosphate (R01015, EC 5.3.1.1). Catalysed by triosephosphate isomerase (TIM): tpiA (LC1Hm_1729).
2. D-Glyceraldehyde 3-phosphate <=> 3-Phospho-D-glyceroyl phosphate. D-Glyceraldehyde 3-phosphate + Orthophosphate + NAD+ <=> 3-Phospho-D-glyceroyl phosphate + NADH + H+ (R01061, EC 1.2.1.12, 1.2.1.59). Catalysed by glyceraldehyde 3-phosphate dehydrogenase (phosphorylating): gapA2 (LC1Hm_3163); glyceraldehyde-3-phosphate dehydrogenase (NAD(P)+) (phosphorylating): gapA (LC1Hm_3010). Alternatively: D-Glyceraldehyde 3-phosphate + Orthophosphate + NADP+ <=> 3-Phospho-D-glyceroyl phosphate + NADPH + H+ (R01063, EC 1.2.1.59). Catalysed by glyceraldehyde-3-phosphate dehydrogenase (NAD(P)+) (phosphorylating): gapA.
3. 3-Phospho-D-glyceroyl phosphate <=> 3-Phospho-D-glycerate. ATP + 3-Phospho-D-glycerate <=> ADP + 3-Phospho-D-glyceroyl phosphate (R01512, EC 2.7.2.3). Catalysed by phosphoglycerate kinase: pgk (LC1Hm_3012).
4. 3-Phospho-D-glycerate <=> 2-Phospho-D-glycerate. 2-Phospho-D-glycerate <=> 3-Phospho-D-glycerate (R01518, EC 5.4.2.12). Catalysed by 2,3-bisphosphoglycerate-independent phosphoglycerate mutase: gpmI (LC1Hm_0823).
5. 2-Phospho-D-glycerate <=> Phosphoenolpyruvate. 2-Phospho-D-glycerate <=> Phosphoenolpyruvate + H2O (R00658, EC 4.2.1.11). Catalysed by enolase 1/2/3: eno (LC1Hm_1943).
6. Phosphoenolpyruvate <=> Pyruvate. ATP + Pyruvate <=> ADP + Phosphoenolpyruvate (R00200, EC 2.7.1.40). Catalysed by pyruvate kinase: pyk (LC1Hm_1836).

Reaction sequence 8 (genes listed for only part of it):
1. Acetyl-CoA <=> Acetoacetyl-CoA. 2 Acetyl-CoA <=> CoA + Acetoacetyl-CoA (R00238, EC 2.3.1.16, 2.3.1.9). Catalysed by acetyl-CoA C-acetyltransferase: atoB (LC1Hm_1534), atoB2 (LC1Hm_2155); acetyl-CoA acyltransferase: fadA (LC1Hm_3248).
2. Acetoacetyl-CoA + Acetyl-CoA <=> (S)-3-Hydroxy-3-methylglutaryl-CoA. (S)-3-Hydroxy-3-methylglutaryl-CoA + CoA <=> Acetyl-CoA + H2O + Acetoacetyl-CoA (R01978, EC 2.3.3.10). Catalysed by hydroxymethylglutaryl-CoA synthase: pksG (LC1Hm_0995).
3. (S)-3-Hydroxy-3-methylglutaryl-CoA <=> (R)-Mevalonate. (R)-Mevalonate + CoA + 2 NADP+ <=> (S)-3-Hydroxy-3-methylglutaryl-CoA + 2 NADPH + 2 H+ (R02082, EC 1.1.1.34). Catalysed by hydroxymethylglutaryl-CoA reductase (NADPH): hmg1 (LC1Hm_0815).
4. (R)-Mevalonate <=> (R)-5-Phosphomevalonate. ATP + (R)-Mevalonate <=> ADP + (R)-5-Phosphomevalonate (R02245, EC 2.7.1.36). Catalysed by mevalonate kinase: mvk (LC1Hm_1948).
5. (R)-5-Phosphomevalonate <=> trans-Anhydromevalonate 5-phosphate. Reaction R12894. No gene is listed for this step.
6. trans-Anhydromevalonate 5-phosphate <=> Isopentenyl phosphate. Reaction R12895. No gene is listed for this step.
Alternative to steps 5-6: (R)-5-Phosphomevalonate <=> Isopentenyl phosphate. (R)-5-Phosphomevalonate + ATP <=> Isopentenyl phosphate + ADP + Orthophosphate + CO2 (R10561, EC 4.1.1.99). Catalysed by phosphomevalonate decarboxylase: dmd (LC1Hm_1696).
7. From the product of step 3: (R)-Mevalonate <=> (R)-Mevalonate 3-phosphate. Reaction R10779. No gene is listed for this step.
8. (R)-Mevalonate 3-phosphate <=> (R)-Mevalonate 3,5-bisphosphate. Reaction R10780. No gene is listed for this step.
9. (R)-Mevalonate 3,5-bisphosphate <=> Isopentenyl phosphate. Reaction R10781. No gene is listed for this step.
10. Isopentenyl phosphate <=> Isopentenyl diphosphate. ATP + Isopentenyl phosphate <=> ADP + Isopentenyl diphosphate (R10093, EC 2.7.4.26). Catalysed by isopentenyl phosphate kinase: ipk (LC1Hm_1949).
11. Isopentenyl diphosphate <=> Dimethylallyl diphosphate (R01123, EC 5.3.3.2). Catalysed by isopentenyl-diphosphate Delta-isomerase: idi (LC1Hm_0758).

Reaction sequence 9:
1. Chorismate <=> Anthranilate. Chorismate + Ammonia <=> Anthranilate + Pyruvate + H2O (R00985, EC 4.1.3.27). Catalysed by anthranilate synthase component I: trpE (LC1Hm_1067), trpE2 (LC1Hm_2281); anthranilate synthase component II: trpG (LC1Hm_1066), trpG2 (LC1Hm_2280). Alternatively: Chorismate + L-Glutamine <=> Anthranilate + Pyruvate + L-Glutamate (R00986, EC 4.1.3.27). Catalysed by anthranilate synthase component I: trpE, trpE2; anthranilate synthase component II: trpG, trpG2.
2. Anthranilate <=> N-(5-Phospho-D-ribosyl)anthranilate. N-(5-Phospho-D-ribosyl)anthranilate + Diphosphate <=> Anthranilate + 5-Phospho-alpha-D-ribose 1-diphosphate (R01073, EC 2.4.2.18). Catalysed by anthranilate phosphoribosyltransferase: trpD (LC1Hm_0739), trpD2 (LC1Hm_1069).
3. N-(5-Phospho-D-ribosyl)anthranilate <=> 1-(2-Carboxyphenylamino)-1-deoxy-D-ribulose 5-phosphate (R03509, EC 5.3.1.24). Catalysed by phosphoribosylanthranilate isomerase: trpF (LC1Hm_1068).
4. 1-(2-Carboxyphenylamino)-1-deoxy-D-ribulose 5-phosphate <=> Indoleglycerol phosphate. 1-(2-Carboxyphenylamino)-1-deoxy-D-ribulose 5-phosphate <=> Indoleglycerol phosphate + CO2 + H2O (R03508, EC 4.1.1.48). Catalysed by indole-3-glycerol phosphate synthase: trpC (LC1Hm_2374).
5. Indoleglycerol phosphate <=> L-Tryptophan. L-Serine + Indoleglycerol phosphate <=> L-Tryptophan + D-Glyceraldehyde 3-phosphate + H2O (R02722, EC 4.2.1.20). Catalysed by tryptophan synthase alpha chain: trpA (LC1Hm_2376); tryptophan synthase beta chain: trpB (LC1Hm_2375), trpB2 (LC1Hm_3114).

Reaction sequence 10:
1. L-Glutamine <=> Carbamoyl phosphate. 2 ATP + L-Glutamine + HCO3- + H2O <=> 2 ADP + Orthophosphate + L-Glutamate + Carbamoyl phosphate (R00575, EC 6.3.5.5). Catalysed by carbamoyl-phosphate synthase large subunit: carB (LC1Hm_0677); carbamoyl-phosphate synthase small subunit: carA (LC1Hm_0760).
2. Carbamoyl phosphate <=> N-Carbamoyl-L-aspartate. Carbamoyl phosphate + L-Aspartate <=> Orthophosphate + N-Carbamoyl-L-aspartate (R01397, EC 2.1.3.2). Catalysed by aspartate carbamoyltransferase catalytic subunit: pyrB (LC1Hm_1517); aspartate carbamoyltransferase regulatory subunit: pyrI (LC1Hm_1516).
3. N-Carbamoyl-L-aspartate <=> (S)-Dihydroorotate. (S)-Dihydroorotate + H2O <=> N-Carbamoyl-L-aspartate (R01993, EC 3.5.2.3). Catalysed by dihydroorotase: pyrC (LC1Hm_2750).
4. (S)-Dihydroorotate <=> Orotate. (S)-Dihydroorotate + Quinone <=> Orotate + Hydroquinone (R01868, EC 1.3.5.2). Catalysed by dihydroorotate dehydrogenase: pyrD (LC1Hm_3171).
5. Orotate + 5-Phospho-alpha-D-ribose 1-diphosphate <=> Orotidine 5'-phosphate. Orotidine 5'-phosphate + Diphosphate <=> Orotate + 5-Phospho-alpha-D-ribose 1-diphosphate (R01870, EC 2.4.2.10). Catalysed by orotate phosphoribosyltransferase: pyrE (LC1Hm_0283).
6. Orotidine 5'-phosphate <=> UMP. Orotidine 5'-phosphate <=> UMP + CO2 (R00965, EC 4.1.1.23). Catalysed by orotidine-5'-phosphate decarboxylase: pyrF (LC1Hm_1097).

Reaction sequence 11:
1. L-Aspartate <=> 4-Phospho-L-aspartate. ATP + L-Aspartate <=> ADP + 4-Phospho-L-aspartate (R00480, EC 2.7.2.4). Catalysed by aspartate kinase: lysC (LC1Hm_3270).
2. 4-Phospho-L-aspartate <=> L-Aspartate 4-semialdehyde. L-Aspartate 4-semialdehyde + Orthophosphate + NADP+ <=> 4-Phospho-L-aspartate + NADPH + H+ (R02291, EC 1.2.1.11). Catalysed by aspartate-semialdehyde dehydrogenase: asd (LC1Hm_1902).
3. L-Aspartate 4-semialdehyde <=> L-Homoserine. L-Homoserine + NAD+ <=> L-Aspartate 4-semialdehyde + NADH + H+ (R01773, EC 1.1.1.3). Catalysed by homoserine dehydrogenase: hom (LC1Hm_2978). Alternatively: L-Homoserine + NADP+ <=> L-Aspartate 4-semialdehyde + NADPH + H+ (R01775, EC 1.1.1.3). Catalysed by homoserine dehydrogenase: hom.
4. L-Homoserine <=> O-Phospho-L-homoserine. ATP + L-Homoserine <=> ADP + O-Phospho-L-homoserine (R01771, EC 2.7.1.39). Catalysed by homoserine kinase: thrB (LC1Hm_0686).
5. O-Phospho-L-homoserine <=> L-Threonine. O-Phospho-L-homoserine + H2O <=> L-Threonine + Orthophosphate (R01466, EC 4.2.3.1). Catalysed by threonine synthase: thrC (LC1Hm_0268), thrC2 (LC1Hm_1748), thrC3 (LC1Hm_2232), thrC4 (LC1Hm_3299).

Reaction sequence 12:
1. 5-Amino-6-(1-D-ribitylamino)uracil <=> 5-Amino-5-(4-hydroxybenzyl)-6-(D-ribitylimino)-5,6-dihydrouracil. 5-Amino-6-(1-D-ribitylamino)uracil + L-Tyrosine + S-Adenosyl-L-methionine <=> 5-Amino-5-(4-hydroxybenzyl)-6-(D-ribitylimino)-5,6-dihydrouracil + Iminoglycine + L-Methionine + 5'-Deoxyadenosine (R12161, EC 2.5.1.147). Catalysed by 5-amino-6-(D-ribitylamino)uracil---L-tyrosine 4-hydroxyphenyl transferase: cofH (LC1Hm_0634).
2. 5-Amino-5-(4-hydroxybenzyl)-6-(D-ribitylimino)-5,6-dihydrouracil <=> 7,8-Didemethyl-8-hydroxy-5-deazariboflavin. 5-Amino-5-(4-hydroxybenzyl)-6-(D-ribitylimino)-5,6-dihydrouracil + S-Adenosyl-L-methionine <=> 7,8-Didemethyl-8-hydroxy-5-deazariboflavin + Ammonia + L-Methionine + 5'-Deoxyadenosine (R12162, EC 4.3.1.32). Catalysed by 7,8-didemethyl-8-hydroxy-5-deazariboflavin synthase: cofG (LC1Hm_0632).
3. New starting compound: (2S)-2-Phospholactate <=> (2S)-Lactyl-2-diphospho-5'-guanosine. (2S)-2-Phospholactate + GTP <=> (2S)-Lactyl-2-diphospho-5'-guanosine + Diphosphate (R09397, EC 2.7.7.68). Catalysed by 2-phospho-L-lactate/phosphoenolpyruvate guanylyltransferase: cofC (LC1Hm_0631).
4. (2S)-Lactyl-2-diphospho-5'-guanosine + 7,8-Didemethyl-8-hydroxy-5-deazariboflavin <=> Coenzyme F420-0. 7,8-Didemethyl-8-hydroxy-5-deazariboflavin + (2S)-Lactyl-2-diphospho-5'-guanosine <=> Coenzyme F420-0 + GMP (R09398, EC 2.7.8.28). Catalysed by LPPG:FO 2-phospho-L-lactate transferase: cofD (LC1Hm_1922).
5. Coenzyme F420-0 <=> Coenzyme F420-1. Coenzyme F420-0 + GTP + L-Glutamate <=> Coenzyme F420-1 + GDP + Orthophosphate (R09399, EC 6.3.2.31). Catalysed by coenzyme F420-0:L-glutamate ligase / coenzyme F420-1:gamma-L-glutamate ligase: cofE (LC1Hm_2871).
6. Coenzyme F420-1 <=> Coenzyme F420. Coenzyme F420-1 + GTP + L-Glutamate <=> Coenzyme F420 + GDP + Orthophosphate (R09400, EC 6.3.2.34). Catalysed by coenzyme F420-0:L-glutamate ligase / coenzyme F420-1:gamma-L-glutamate ligase: cofE.

Reaction sequence 13:
1. D-Gluconic acid <=> 2-Dehydro-3-deoxy-D-gluconate. D-Gluconic acid <=> 2-Dehydro-3-deoxy-D-gluconate + H2O (R01538, EC 4.2.1.140). Catalysed by gluconate/galactonate dehydratase: gnaD (LC1Hm_1568), dgoD4 (LC1Hm_2851).
2. 2-Dehydro-3-deoxy-D-gluconate <=> 2-Dehydro-3-deoxy-6-phospho-D-gluconate. ATP + 2-Dehydro-3-deoxy-D-gluconate <=> ADP + 2-Dehydro-3-deoxy-6-phospho-D-gluconate (R01541, EC 2.7.1.45). Catalysed by 2-dehydro-3-deoxygluconokinase: kdgK (LC1Hm_1837), kdgK2 (LC1Hm_2905).
3. 2-Dehydro-3-deoxy-6-phospho-D-gluconate <=> D-Glyceraldehyde 3-phosphate + Pyruvate (R05605, EC 4.1.2.14, 4.1.2.55). Catalysed by 2-dehydro-3-deoxyphosphogluconate aldolase / (4S)-4-hydroxy-2-oxoglutarate aldolase: eda (LC1Hm_0459).
4. D-Glyceraldehyde 3-phosphate <=> 3-Phospho-D-glyceroyl phosphate. Reaction R01061 (gapA2, gapA), as in step 2 of reaction sequence 7. Alternatively: Reaction R01063 (gapA), as in step 2 of reaction sequence 7.
5. 3-Phospho-D-glyceroyl phosphate <=> 3-Phospho-D-glycerate. Reaction R01512 (pgk), as in step 3 of reaction sequence 7.

Reaction sequence 14:
1. UDP <=> dUDP. Reaction R02018 (nrdA, nrdF), as in step 7 of reaction sequence 5.
2. dUDP <=> dUTP. Reaction R02331 (ndk), as in step 8 of reaction sequence 5.
3. dUTP <=> dUMP. dUTP + H2O <=> dUMP + Diphosphate (R02100, EC 3.6.1.23). Catalysed by dUTP diphosphatase: dcd3 (LC1Hm_3125).
4. dUMP <=> dTMP. dUMP + 5,10-Methylenetetrahydrofolate <=> Dihydrofolate + dTMP (R02101, EC 2.1.1.45). Catalysed by thymidylate synthase: thyA (LC1Hm_2407).
5. dTMP <=> dTDP. ATP + dTMP <=> ADP + dTDP (R02094, EC 2.7.4.9). Catalysed by dTMP kinase: tmk (LC1Hm_0628).
6. dTDP <=> dTTP. ATP + dTDP <=> ADP + dTTP (R02093, EC 2.7.4.6). Catalysed by nucleoside-diphosphate kinase: ndk.

Reaction sequence 15:
1. Lycopene <=> Dihydroisopentenyldehydrorhodopin. Dimethylallyl diphosphate + Lycopene + H2O <=> Dihydroisopentenyldehydrorhodopin + Diphosphate (R12285, EC 2.5.1.150). Catalysed by lycopene elongase/hydratase (dihydrobisanhydrobacterioruberin-forming): ubiA (LC1Hm_0582).
2. Dihydroisopentenyldehydrorhodopin <=> Isopentenyldehydrorhodopin. Dihydroisopentenyldehydrorhodopin + Acceptor <=> Isopentenyldehydrorhodopin + Reduced acceptor (R12708, EC 1.3.99.37). Catalysed by 1-hydroxy-2-isopentenylcarotenoid 3,4-desaturase: LC1Hm_0581.
3. Isopentenyldehydrorhodopin <=> Dihydrobisanhydrobacterioruberin. Dimethylallyl diphosphate + Isopentenyldehydrorhodopin + H2O <=> Dihydrobisanhydrobacterioruberin + Diphosphate (R12286, EC 2.5.1.150). Catalysed by lycopene elongase/hydratase (dihydrobisanhydrobacterioruberin-forming): ubiA.
4. Dihydrobisanhydrobacterioruberin <=> Bisanhydrobacterioruberin. Dihydrobisanhydrobacterioruberin + Acceptor <=> Bisanhydrobacterioruberin + Reduced acceptor (R12709, EC 1.3.99.37). Catalysed by 1-hydroxy-2-isopentenylcarotenoid 3,4-desaturase: LC1Hm_0581.
5. Bisanhydrobacterioruberin <=> Monoanhydrobacterioruberin. Monoanhydrobacterioruberin <=> Bisanhydrobacterioruberin + H2O (R12712, EC 4.2.1.161). Catalysed by bisanhydrobacterioruberin hydratase: LC1Hm_0583.
6. Monoanhydrobacterioruberin <=> Bacterioruberin. Bacterioruberin <=> Monoanhydrobacterioruberin + H2O (R12711, EC 4.2.1.161). Catalysed by bisanhydrobacterioruberin hydratase: LC1Hm_0583.

Reaction sequence 16:
1. UMP <=> UDP. ATP + UMP <=> ADP + UDP (R00158, EC 2.7.4.22). Catalysed by uridylate kinase: pyrH (LC1Hm_0507).
2. UDP <=> UTP. ATP + UDP <=> ADP + UTP (R00156, EC 2.7.4.6). Catalysed by nucleoside-diphosphate kinase: ndk.
3. UTP <=> CTP. ATP + UTP + Ammonia <=> ADP + Orthophosphate + CTP (R00571, EC 6.3.4.2). Catalysed by CTP synthase: pyrG (LC1Hm_0612). Alternatively: ATP + UTP + L-Glutamine + H2O <=> ADP + Orthophosphate + CTP + L-Glutamate (R00573, EC 6.3.4.2). Catalysed by CTP synthase: pyrG.
4. CTP <=> CDP. ATP + CDP <=> ADP + CTP (R00570, EC 2.7.4.6). Catalysed by nucleoside-diphosphate kinase: ndk.

Reaction sequence 17:
1. L-Glutamate <=> LysW-L-glutamate. L-Glutamate + alpha-Aminoadipate carrier protein LysW + ATP <=> LysW-L-glutamate + ADP + Orthophosphate (R10929, EC 6.3.2.60). Catalysed by glutamate---[amino group carrier protein] ligase: lysX (LC1Hm_3288).
2. LysW-L-glutamate <=> LysW-L-glutamyl 5-phosphate. LysW-L-glutamate + ATP <=> LysW-L-glutamyl 5-phosphate + ADP (R10930, EC 2.7.2.19). Catalysed by [amino group carrier protein]-L-2-aminoadipate/L-glutamate 6-kinase: argB (LC1Hm_3290).
3. LysW-L-glutamyl 5-phosphate <=> LysW-L-glutamate 5-semialdehyde. LysW-L-glutamyl 5-phosphate + NADPH + H+ <=> LysW-L-glutamate 5-semialdehyde + NADP+ + Orthophosphate (R10931, EC 1.2.1.106). Catalysed by [amino group carrier protein]-6-phospho-L-2-aminoadipate/5-phospho-L-glutamate reductase: argC (LC1Hm_3289).
4. LysW-L-glutamate 5-semialdehyde <=> LysW-L-ornithine. LysW-L-glutamate 5-semialdehyde + L-Glutamate <=> LysW-L-ornithine + 2-Oxoglutarate (R10932, EC 2.6.1.-). Catalysed by [amino-group carrier protein]-gamma-(L-lysyl/L-ornithyl)-L-glutamate aminotransferase: argD (LC1Hm_3291).
5. LysW-L-ornithine <=> L-Ornithine. LysW-L-ornithine + H2O <=> L-Ornithine + alpha-Aminoadipate carrier protein LysW (R10933, EC 3.5.1.132). Catalysed by [amino group carrier protein]-lysine/ornithine hydrolase: argE3 (LC1Hm_3292).

Reaction sequence 18:
1. GTP <=> (8S)-3',8-Cyclo-7,8-dihydroguanosine 5'-triphosphate. GTP + S-Adenosyl-L-methionine + Reduced acceptor <=> (8S)-3',8-Cyclo-7,8-dihydroguanosine 5'-triphosphate + 5'-Deoxyadenosine + L-Methionine + Acceptor (R09394, EC 4.1.99.22). Catalysed by GTP 3',8-cyclase: moaA (LC1Hm_1846), moaA (LC1Hm_4056).
2. (8S)-3',8-Cyclo-7,8-dihydroguanosine 5'-triphosphate <=> Precursor Z. (8S)-3',8-Cyclo-7,8-dihydroguanosine 5'-triphosphate + H2O <=> Precursor Z + Diphosphate (R11372, EC 4.6.1.17). Catalysed by cyclic pyranopterin monophosphate synthase: moaC (LC1Hm_0087).
3. Precursor Z <=> Molybdopterin. Precursor Z + 2 Thiocarboxy-[sulfur-carrier protein] <=> Molybdopterin + 2 Sulfur-carrier protein (R09395, EC 2.8.1.12). Catalysed by molybdopterin synthase catalytic subunit: moaE (LC1Hm_0086).
4. Molybdopterin <=> Adenylated molybdopterin. ATP + Molybdopterin <=> Diphosphate + Adenylated molybdopterin (R09726, EC 2.7.7.75). Catalysed by molybdopterin adenylyltransferase: moaB (LC1Hm_0088), moaB2 (LC1Hm_0617).
5. Adenylated molybdopterin <=> Molybdoenzyme molybdenum cofactor. Adenylated molybdopterin + Molybdate <=> Molybdoenzyme molybdenum cofactor + AMP + H2O (R09735, EC 2.10.1.1). Catalysed by molybdopterin molybdotransferase: moeA2 (LC1Hm_0654), moeA3 (LC1Hm_1844), moeA4 (LC1Hm_1845).

Reaction sequence 19 (genes listed for only part of it):
1. Uridine <=> alpha-D-Ribose 1-phosphate. Uridine + Orthophosphate <=> Uracil + alpha-D-Ribose 1-phosphate (R01876, EC 2.4.2.3). Catalysed by uridine phosphorylase: udp2 (LC1Hm_2082).
2. New starting compound: Guanosine <=> alpha-D-Ribose 1-phosphate. Guanosine + Orthophosphate <=> Guanine + alpha-D-Ribose 1-phosphate (R02147, EC 2.4.2.15). Catalysed by guanosine phosphorylase: udp (LC1Hm_0785).
3. alpha-D-Ribose 1-phosphate <=> D-Ribose 1,5-bisphosphate. alpha-D-Ribose 1-phosphate + ATP <=> D-Ribose 1,5-bisphosphate + ADP (R13089, EC 2.7.1.239). Catalysed by alpha-D-ribose-1-phosphate 5-kinase (ATP): rbsK (LC1Hm_2111).
4. New starting compound: AMP <=> D-Ribose 1,5-bisphosphate. Reaction R10836. No gene is listed for this step.
5. New starting compound: CMP <=> D-Ribose 1,5-bisphosphate. Reaction R10837. No gene is listed for this step.
6. New starting compound: UMP <=> D-Ribose 1,5-bisphosphate. Reaction R10838. No gene is listed for this step.
7. D-Ribose 1,5-bisphosphate <=> D-Ribulose 1,5-bisphosphate (R10555, EC 5.3.1.29). Catalysed by ribose 1,5-bisphosphate isomerase: LC1Hm_2107.
8. D-Ribulose 1,5-bisphosphate <=> 3-Phospho-D-glycerate. D-Ribulose 1,5-bisphosphate + Oxygen <=> 3-Phospho-D-glycerate + 2-Phosphoglycolate (R03140, EC 4.1.1.39). Catalysed by ribulose-bisphosphate carboxylase large chain: rbcL (LC1Hm_2113).
9. From the product of step 7: D-Ribulose 1,5-bisphosphate <=> D-Ribulose 1-phosphate. Reaction R13090. No gene is listed for this step.

The pathway described above: Metabolic pathways - Halomicrobium sp. LC1Hm
KEGG pathway hall01100
Class: Pathway map
